Transport, periplasmatic in Escherichia coli O25b H4 ST131 str EC958 (part 1 of 6)
Subsystem of AGORA2 Escherichia coli O25b H4 ST131 str EC958, a genome-scale metabolic model of Escherichia coli O25b H4 ST131 str EC958, version 2.01. It holds 1131 reactions.

- 1,5-Diaminopentane [extracellular space] ⇌ 1,5-Diaminopentane [periplasm]. 1,5-Diaminopentane diffusion extracellular to periplasm, no gene assigned.
- 1,5-Diaminopentane [cytosol] + H+ [periplasm] + L-lysine [periplasm] ⇌ 1,5-Diaminopentane [periplasm] + H+ [cytosol] + L-lysine [cytosol]. Lysine/Cadaverine antiporter, periplasmatic, no gene assigned.
- H+ [periplasm] + L-lysine [periplasm] ⇌ H+ [cytosol] + L-lysine [cytosol]. L-lysine reversible transport via proton symport, periplasmatic, no gene assigned.
- H+ [periplasm] + L-lysine [cytosol] → H+ [cytosol] + L-lysine [periplasm]. L-lysine transport out via proton antiport (cytoplasm to extracellular), periplasmatic, no gene assigned.
- L-lysine [extracellular space] ⇌ L-lysine [periplasm]. L-lysine diffusion extracellular to periplasm, no gene assigned.
- 1,5-Diaminopentane [cytosol] → 1,5-Diaminopentane [periplasm]. 1,5-Diaminopentane (cadaverine) export, periplasmatic, no gene assigned.
- 1-hydroxy S-ibuprofen-glucuronide [extracellular space] ⇌ 1-hydroxy S-ibuprofen-glucuronide [periplasm]. 1-hydroxy S-ibuprofen-glucuronide diffusion extracellular to periplasm, no gene assigned.
- 1-hydroxy S-ibuprofen-glucuronide [periplasm] + H+ [periplasm] → 1-hydroxy S-ibuprofen-glucuronide [cytosol] + H+ [cytosol]. Glucuronate transport in via proton symport (in),1-hydroxy S-ibuprofen-glucuronide, periplasmatic, no gene assigned.
- 1-hydroxy S-ibuprofen [cytosol] → 1-hydroxy S-ibuprofen [periplasm]. beta-glucuronidase reaction product export,1-hydroxy S-ibuprofen, periplasmatic, no gene assigned.
- 1-hydroxy S-ibuprofen [extracellular space] ⇌ 1-hydroxy S-ibuprofen [periplasm]. 1-hydroxy S-ibuprofen diffusion extracellular to periplasm, no gene assigned.
- 1-OH-midazolam-glucuronide [extracellular space] ⇌ 1-OH-midazolam-glucuronide [periplasm]. 1-OH-midazolam-glucuronide diffusion extracellular to periplasm, no gene assigned.
- 1-OH-midazolam-glucuronide [periplasm] + H+ [periplasm] → 1-OH-midazolam-glucuronide [cytosol] + H+ [cytosol]. Glucuronate transport in via proton symport 1-OH-midazolam-glucuronide, periplasmatic, no gene assigned.
- 1-OH-midazolam [cytosol] → 1-OH-midazolam [periplasm]. beta-glucuronidase reaction product export 1-OH-midazolam, periplasmatic, no gene assigned.
- 1-OH-midazolam [extracellular space] ⇌ 1-OH-midazolam [periplasm]. 1-OH-midazolam diffusion extracellular to periplasm, no gene assigned.
- 2-Dehydro-3-deoxy-D-gluconate [extracellular space] ⇌ 2-Dehydro-3-deoxy-D-gluconate [periplasm]. 2-Dehydro-3-deoxy-D-gluconate diffusion extracellular to periplasm, no gene assigned.
- 2-Dehydro-3-deoxy-D-gluconate [periplasm] + H+ [periplasm] ⇌ 2-Dehydro-3-deoxy-D-gluconate [cytosol] + H+ [cytosol]. 2-dehydro-3-deoxy-D-gluconate transport via proton symport, reversible, periplasmatic, no gene assigned.
- 2-Demethylmenaquinone 8 [extracellular space] ⇌ 2-Demethylmenaquinone 8 [periplasm]. 2-Demethylmenaquinone 8 diffusion extracellular to periplasm, no gene assigned.
- 2-Demethylmenaquinone 8 [periplasm] + ATP [cytosol] + H2O [cytosol] → 2-Demethylmenaquinone 8 [cytosol] + ADP [cytosol] + H+ [cytosol] + phosphate [cytosol]. 2-Demethylmenaquinone 8 uptake via ABC transporter, periplasmatic, no gene assigned.
- 2-hydroxy-atorvastatin-acyl-glucuronide [extracellular space] ⇌ 2-hydroxy-atorvastatin-acyl-glucuronide [periplasm]. 2-hydroxy-atorvastatin-acyl-glucuronide diffusion extracellular to periplasm, no gene assigned.
- 2-hydroxy-atorvastatin-acyl-glucuronide [periplasm] + H+ [periplasm] → 2-hydroxy-atorvastatin-acyl-glucuronide [cytosol] + H+ [cytosol]. Glucuronate transport in via proton symport 2-hydroxy-atorvastatin-acyl-glucuronide, periplasmatic, no gene assigned.
- 2-hydroxy-atorvastatin-acid / ortho-hydroxy-atorvastatin acid [cytosol] → 2-hydroxy-atorvastatin-acid / ortho-hydroxy-atorvastatin acid [periplasm]. beta-glucuronidase reaction product export 2-hydroxy-atorvastatin-acid / ortho-hydroxy-atorvastatin acid, periplasmatic, no gene assigned.
- 2-hydroxy-atorvastatin-acid / ortho-hydroxy-atorvastatin acid [extracellular space] ⇌ 2-hydroxy-atorvastatin-acid / ortho-hydroxy-atorvastatin acid [periplasm]. 2-hydroxy-atorvastatin-acid / ortho-hydroxy-atorvastatin acid diffusion extracellular to periplasm, no gene assigned.
- 2-hydroxy-atorvastatin-lactone-glucuronide [extracellular space] ⇌ 2-hydroxy-atorvastatin-lactone-glucuronide [periplasm]. 2-hydroxy-atorvastatin-lactone-glucuronide diffusion extracellular to periplasm, no gene assigned.
- 2-hydroxy-atorvastatin-lactone-glucuronide [periplasm] + H+ [periplasm] → 2-hydroxy-atorvastatin-lactone-glucuronide [cytosol] + H+ [cytosol]. Glucuronate transport in via proton symport 2-hydroxy-atorvastatin-lactone-glucuronide, periplasmatic, no gene assigned.
- 2-hydroxy-atorvastatin-lactone / ortho-hydroxy-atorvastatin lactone [cytosol] → 2-hydroxy-atorvastatin-lactone / ortho-hydroxy-atorvastatin lactone [periplasm]. beta-glucuronidase reaction product export 2-hydroxy-atorvastatin-lactone / ortho-hydroxy-atorvastatin lactone, periplasmatic, no gene assigned.
- 2-hydroxy-atorvastatin-lactone / ortho-hydroxy-atorvastatin lactone [extracellular space] ⇌ 2-hydroxy-atorvastatin-lactone / ortho-hydroxy-atorvastatin lactone [periplasm]. 2-hydroxy-atorvastatin-lactone / ortho-hydroxy-atorvastatin lactone diffusion extracellular to periplasm, no gene assigned.
- 2-hydroxy S-ibuprofen-glucuronide [extracellular space] ⇌ 2-hydroxy S-ibuprofen-glucuronide [periplasm]. 2-hydroxy S-ibuprofen-glucuronide diffusion extracellular to periplasm, no gene assigned.
- 2-hydroxy S-ibuprofen-glucuronide [periplasm] + H+ [periplasm] → 2-hydroxy S-ibuprofen-glucuronide [cytosol] + H+ [cytosol]. Glucuronate transport in via proton symport (in),2-hydroxy S-ibuprofen-glucuronide, periplasmatic, no gene assigned.
- 2-hydroxy-S-ibuprofen [cytosol] → 2-hydroxy-S-ibuprofen [periplasm]. beta-glucuronidase reaction product export,2-hydroxy-S-ibuprofen, periplasmatic, no gene assigned.
- 2-hydroxy-S-ibuprofen [extracellular space] ⇌ 2-hydroxy-S-ibuprofen [periplasm]. 2-hydroxy-S-ibuprofen diffusion extracellular to periplasm, no gene assigned.
- 2-Hydroxyphenylacetate [extracellular space] ⇌ 2-Hydroxyphenylacetate [periplasm]. 2-Hydroxyphenylacetate diffusion extracellular to periplasm, no gene assigned.
- 2-Hydroxyphenylacetate [periplasm] + H+ [periplasm] ⇌ 2-Hydroxyphenylacetate [cytosol] + H+ [cytosol]. 2-Hydroxyphenylacetate transport in via proton symport reversible, periplasmatic, no gene assigned.
- 2-Oxobutanoate [extracellular space] ⇌ 2-Oxobutanoate [periplasm]. 2-Oxobutanoate diffusion extracellular to periplasm, no gene assigned.
- 2-Oxobutanoate [periplasm] + H+ [periplasm] ⇌ 2-Oxobutanoate [cytosol] + H+ [cytosol]. 2-Oxobutanoate transport via proton symport, reversible, periplasmatic, no gene assigned.
- 2-Hydroxy Carbamazepine Glucuronide [extracellular space] ⇌ 2-Hydroxy Carbamazepine Glucuronide [periplasm]. 2-Hydroxy Carbamazepine Glucuronide diffusion extracellular to periplasm, no gene assigned.
- 2-Hydroxy Carbamazepine Glucuronide [periplasm] + H+ [periplasm] → 2-Hydroxy Carbamazepine Glucuronide [cytosol] + H+ [cytosol]. Glucuronate transport in via proton symport 2-Hydroxy Carbamazepine Glucuronide, periplasmatic, no gene assigned.
- 2-Hydroxycarbamazepine [cytosol] → 2-Hydroxycarbamazepine [periplasm]. beta-glucuronidase reaction product export 2-Hydroxycarbamazepine, periplasmatic, no gene assigned.
- 2-Hydroxycarbamazepine [extracellular space] ⇌ 2-Hydroxycarbamazepine [periplasm]. 2-Hydroxycarbamazepine diffusion extracellular to periplasm, no gene assigned.
- 2-Hydroxymetronidazole Glucuronide [extracellular space] ⇌ 2-Hydroxymetronidazole Glucuronide [periplasm]. 2-Hydroxymetronidazole Glucuronide diffusion extracellular to periplasm, no gene assigned.
- 2-Hydroxymetronidazole Glucuronide [periplasm] + H+ [periplasm] → 2-Hydroxymetronidazole Glucuronide [cytosol] + H+ [cytosol]. Glucuronate transport in via proton symport 2-Hydroxymetronidazole Glucuronide, periplasmatic, no gene assigned.
- 2-Hydroxymetronidazole [cytosol] → 2-Hydroxymetronidazole [periplasm]. beta-glucuronidase reaction product export 2-Hydroxymetronidazole, periplasmatic, no gene assigned.
- 2-Hydroxymetronidazole [extracellular space] ⇌ 2-Hydroxymetronidazole [periplasm]. 2-Hydroxymetronidazole diffusion extracellular to periplasm, no gene assigned.
- L-dopa [extracellular space] ⇌ L-dopa [periplasm]. L-dopa diffusion extracellular to periplasm, no gene assigned.
- L-dopa [periplasm] + Dopamine [cytosol] ⇌ L-dopa [cytosol] + Dopamine [periplasm]. L-Dopa/Dopamine antiport, periplasmatic, no gene assigned.
- Dopamine [extracellular space] ⇌ Dopamine [periplasm]. Dopamine diffusion extracellular to periplasm, no gene assigned.
- 3-hydroxy S-ibuprofen-glucuronide [extracellular space] ⇌ 3-hydroxy S-ibuprofen-glucuronide [periplasm]. 3-hydroxy S-ibuprofen-glucuronide diffusion extracellular to periplasm, no gene assigned.
- 3-hydroxy S-ibuprofen-glucuronide [periplasm] + H+ [periplasm] → 3-hydroxy S-ibuprofen-glucuronide [cytosol] + H+ [cytosol]. Glucuronate transport in via proton symport (in),3-hydroxy S-ibuprofen-glucuronide, periplasmatic, no gene assigned.
- 3-hydroxy S-ibuprofen [cytosol] → 3-hydroxy S-ibuprofen [periplasm]. beta-glucuronidase reaction product export,3-hydroxy S-ibuprofen, periplasmatic, no gene assigned.
- 3-hydroxy S-ibuprofen [extracellular space] ⇌ 3-hydroxy S-ibuprofen [periplasm]. 3-hydroxy S-ibuprofen diffusion extracellular to periplasm, no gene assigned.
- 3-methoxy-acetaminophen [cytosol] → 3-methoxy-acetaminophen [periplasm]. beta-glucuronidase reaction product export 3-methoxy-acetaminophen, periplasmatic, no gene assigned.
- 3-methoxy-acetaminophen [extracellular space] ⇌ 3-methoxy-acetaminophen [periplasm]. 3-methoxy-acetaminophen diffusion extracellular to periplasm, no gene assigned.
- 3-Hydroxy Carbamazepine Glucuronide [extracellular space] ⇌ 3-Hydroxy Carbamazepine Glucuronide [periplasm]. 3-Hydroxy Carbamazepine Glucuronide diffusion extracellular to periplasm, no gene assigned.
- 3-Hydroxy Carbamazepine Glucuronide [periplasm] + H+ [periplasm] → 3-Hydroxy Carbamazepine Glucuronide [cytosol] + H+ [cytosol]. Glucuronate transport in via proton symport 3-Hydroxy Carbamazepine Glucuronide, periplasmatic, no gene assigned.
- 3-Hydroxycarbamazepine [cytosol] → 3-Hydroxycarbamazepine [periplasm]. beta-glucuronidase reaction product export 3-Hydroxycarbamazepine, periplasmatic, no gene assigned.
- 3-Hydroxycarbamazepine [extracellular space] ⇌ 3-Hydroxycarbamazepine [periplasm]. 3-Hydroxycarbamazepine diffusion extracellular to periplasm, no gene assigned.
- 3-Hydroxydesloratadine Glucuronide [extracellular space] ⇌ 3-Hydroxydesloratadine Glucuronide [periplasm]. 3-Hydroxydesloratadine Glucuronide diffusion extracellular to periplasm, no gene assigned.
- 3-Hydroxydesloratadine Glucuronide [periplasm] + H+ [periplasm] → 3-Hydroxydesloratadine Glucuronide [cytosol] + H+ [cytosol]. Glucuronate transport in via proton symport 3-Hydroxydesloratadine Glucuronide, periplasmatic, no gene assigned.
- 3-Hydroxydesloratadine [cytosol] → 3-Hydroxydesloratadine [periplasm]. beta-glucuronidase reaction product export 3-Hydroxydesloratadine, periplasmatic, no gene assigned.
- 3-Hydroxydesloratadine [extracellular space] ⇌ 3-Hydroxydesloratadine [periplasm]. 3-Hydroxydesloratadine diffusion extracellular to periplasm, no gene assigned.
- 3-Hydroxy N-Desethylamiodarone Glucuronide (3-Hydroxy_MDEA_Glc) (M15) [extracellular space] ⇌ 3-Hydroxy N-Desethylamiodarone Glucuronide (3-Hydroxy_MDEA_Glc) (M15) [periplasm]. 3-Hydroxy N-Desethylamiodarone Glucuronide (3-Hydroxy_MDEA_Glc) (M15) diffusion extracellular to periplasm, no gene assigned.
- 3-Hydroxy N-Desethylamiodarone Glucuronide (3-Hydroxy_MDEA_Glc) (M15) [periplasm] + H+ [periplasm] → 3-Hydroxy N-Desethylamiodarone Glucuronide (3-Hydroxy_MDEA_Glc) (M15) [cytosol] + H+ [cytosol]. Glucuronate transport in via proton symport 3-Hydroxy N-Desethylamiodarone Glucuronide (3-Hydroxy_MDEA_Glc) (M15), periplasmatic, no gene assigned.
- 3-Hydroxy N-Desethylamiodarone (3-Hydroxy_MDEA) (M8) [cytosol] → 3-Hydroxy N-Desethylamiodarone (3-Hydroxy_MDEA) (M8) [periplasm]. beta-glucuronidase reaction product export 3-Hydroxy N-Desethylamiodarone (3-Hydroxy_MDEA) (M8), periplasmatic, no gene assigned.
- 3-Hydroxy N-Desethylamiodarone (3-Hydroxy_MDEA) (M8) [extracellular space] ⇌ 3-Hydroxy N-Desethylamiodarone (3-Hydroxy_MDEA) (M8) [periplasm]. 3-Hydroxy N-Desethylamiodarone (3-Hydroxy_MDEA) (M8) diffusion extracellular to periplasm, no gene assigned.
- 3-Hydroxymorphinan O-Glucuronide [extracellular space] ⇌ 3-Hydroxymorphinan O-Glucuronide [periplasm]. 3-Hydroxymorphinan O-Glucuronide diffusion extracellular to periplasm, no gene assigned.
- 3-Hydroxymorphinan O-Glucuronide [periplasm] + H+ [periplasm] → 3-Hydroxymorphinan O-Glucuronide [cytosol] + H+ [cytosol]. Glucuronate transport in via proton symport 3-Hydroxymorphinan O-Glucuronide, periplasmatic, no gene assigned.
- 3-Hydroxymorphinan [cytosol] → 3-Hydroxymorphinan [periplasm]. beta-glucuronidase reaction product export 3-Hydroxymorphinan, periplasmatic, no gene assigned.
- 3-Hydroxymorphinan [extracellular space] ⇌ 3-Hydroxymorphinan [periplasm]. 3-Hydroxymorphinan diffusion extracellular to periplasm, no gene assigned.
- 4-Aminobutanoate [extracellular space] ⇌ 4-Aminobutanoate [periplasm]. 4-Aminobutanoate diffusion extracellular to periplasm, no gene assigned.
- 4-Aminobutanoate [periplasm] + H+ [periplasm] → 4-Aminobutanoate [cytosol] + H+ [cytosol]. 4-aminobutyrate reversible transport in via proton symport, irreversible, periplasmatic, no gene assigned.
- 4-Aminobutanoate [cytosol] + L-glutamate [periplasm] ⇌ 4-Aminobutanoate [periplasm] + L-glutamate [cytosol]. 4-aminobutyrate/glutamate antiport, periplasmatic, no gene assigned.
- 4-Aminobenzoate [extracellular space] ⇌ 4-Aminobenzoate [periplasm]. 4-Aminobenzoate diffusion extracellular to periplasm, no gene assigned.
- 4-Aminobenzoate [periplasm] + H+ [periplasm] → 4-Aminobenzoate [cytosol] + H+ [cytosol]. 4-aminobenzoic acid transport via proton symport, periplasmatic, no gene assigned.
- 4-Dehydroxytempol 1-O-Glucuronide [extracellular space] ⇌ 4-Dehydroxytempol 1-O-Glucuronide [periplasm]. 4-Dehydroxytempol 1-O-Glucuronide diffusion extracellular to periplasm, no gene assigned.
- 4-Dehydroxytempol 1-O-Glucuronide [periplasm] + H+ [periplasm] → 4-Dehydroxytempol 1-O-Glucuronide [cytosol] + H+ [cytosol]. Glucuronate transport in via proton symport 4-Dehydroxytempol 1-O-Glucuronide, periplasmatic, no gene assigned.
- 4-Dehydroxytempol [cytosol] → 4-Dehydroxytempol [periplasm]. beta-glucuronidase reaction product export 4-Dehydroxytempol, periplasmatic, no gene assigned.
- 4-Dehydroxytempol [extracellular space] ⇌ 4-Dehydroxytempol [periplasm]. 4-Dehydroxytempol diffusion extracellular to periplasm, no gene assigned.
- 4-OH-midazolam-glucuronide [extracellular space] ⇌ 4-OH-midazolam-glucuronide [periplasm]. 4-OH-midazolam-glucuronide diffusion extracellular to periplasm, no gene assigned.
- 4-OH-midazolam-glucuronide [periplasm] + H+ [periplasm] → 4-OH-midazolam-glucuronide [cytosol] + H+ [cytosol]. Glucuronate transport in via proton symport 4-OH-midazolam-glucuronide, periplasmatic, no gene assigned.
- 4-OH-midazolam [cytosol] → 4-OH-midazolam [periplasm]. beta-glucuronidase reaction product export 4-OH-midazolam, periplasmatic, no gene assigned.
- 4-OH-midazolam [extracellular space] ⇌ 4-OH-midazolam [periplasm]. 4-OH-midazolam diffusion extracellular to periplasm, no gene assigned.
- 4-Hydroxydiclofenac Glucuronide [extracellular space] ⇌ 4-Hydroxydiclofenac Glucuronide [periplasm]. 4-Hydroxydiclofenac Glucuronide diffusion extracellular to periplasm, no gene assigned.
- 4-Hydroxydiclofenac Glucuronide [periplasm] + H+ [periplasm] → 4-Hydroxydiclofenac Glucuronide [cytosol] + H+ [cytosol]. Glucuronate transport in via proton symport 4-Hydroxydiclofenac Glucuronide, periplasmatic, no gene assigned.
- 4-Hydroxydiclofenac [cytosol] → 4-Hydroxydiclofenac [periplasm]. beta-glucuronidase reaction product export 4-Hydroxydiclofenac, periplasmatic, no gene assigned.
- 4-Hydroxydiclofenac [extracellular space] ⇌ 4-Hydroxydiclofenac [periplasm]. 4-Hydroxydiclofenac diffusion extracellular to periplasm, no gene assigned.
- 4-Hydroxybenzyl Ketoprofen Glucuronide [extracellular space] ⇌ 4-Hydroxybenzyl Ketoprofen Glucuronide [periplasm]. 4-Hydroxybenzyl Ketoprofen Glucuronide diffusion extracellular to periplasm, no gene assigned.
- 4-Hydroxybenzyl Ketoprofen Glucuronide [periplasm] + H+ [periplasm] → 4-Hydroxybenzyl Ketoprofen Glucuronide [cytosol] + H+ [cytosol]. Glucuronate transport in via proton symport 4-Hydroxybenzyl Ketoprofen Glucuronide, periplasmatic, no gene assigned.
- 4-Hydroxybenzyl Ketoprofen [cytosol] → 4-Hydroxybenzyl Ketoprofen [periplasm]. beta-glucuronidase reaction product export 4-Hydroxybenzyl Ketoprofen, periplasmatic, no gene assigned.
- 4-Hydroxybenzyl Ketoprofen [extracellular space] ⇌ 4-Hydroxybenzyl Ketoprofen [periplasm]. 4-Hydroxybenzyl Ketoprofen diffusion extracellular to periplasm, no gene assigned.
- 4-Hydroxy Levamisole Glucuronide [extracellular space] ⇌ 4-Hydroxy Levamisole Glucuronide [periplasm]. 4-Hydroxy Levamisole Glucuronide diffusion extracellular to periplasm, no gene assigned.
- 4-Hydroxy Levamisole Glucuronide [periplasm] + H+ [periplasm] → 4-Hydroxy Levamisole Glucuronide [cytosol] + H+ [cytosol]. Glucuronate transport in via proton symport 4-Hydroxy Levamisole Glucuronide, periplasmatic, no gene assigned.
- 4-Hydroxy Levamisole (M1) [cytosol] → 4-Hydroxy Levamisole (M1) [periplasm]. beta-glucuronidase reaction product export 4-Hydroxy Levamisole (M1), periplasmatic, no gene assigned.
- 4-Hydroxy Levamisole (M1) [extracellular space] ⇌ 4-Hydroxy Levamisole (M1) [periplasm]. 4-Hydroxy Levamisole (M1) diffusion extracellular to periplasm, no gene assigned.
- 4-Hydroxymethamphetamine Glucuronide [extracellular space] ⇌ 4-Hydroxymethamphetamine Glucuronide [periplasm]. 4-Hydroxymethamphetamine Glucuronide diffusion extracellular to periplasm, no gene assigned.
- 4-Hydroxymethamphetamine Glucuronide [periplasm] + H+ [periplasm] → 4-Hydroxymethamphetamine Glucuronide [cytosol] + H+ [cytosol]. Glucuronate transport in via proton symport 4-Hydroxymethamphetamine Glucuronide, periplasmatic, no gene assigned.
- 4-Hydroxymethamphetamine [cytosol] → 4-Hydroxymethamphetamine [periplasm]. beta-glucuronidase reaction product export 4-Hydroxymethamphetamine, periplasmatic, no gene assigned.
- 4-Hydroxymethamphetamine [extracellular space] ⇌ 4-Hydroxymethamphetamine [periplasm]. 4-Hydroxymethamphetamine diffusion extracellular to periplasm, no gene assigned.
- 4-Hydroxypropranolol Glucuronide [extracellular space] ⇌ 4-Hydroxypropranolol Glucuronide [periplasm]. 4-Hydroxypropranolol Glucuronide diffusion extracellular to periplasm, no gene assigned.
- 4-Hydroxypropranolol Glucuronide [periplasm] + H+ [periplasm] → 4-Hydroxypropranolol Glucuronide [cytosol] + H+ [cytosol]. Glucuronate transport in via proton symport 4-Hydroxypropranolol Glucuronide, periplasmatic, no gene assigned.
- 4-Hydroxypropanolol [cytosol] → 4-Hydroxypropanolol [periplasm]. beta-glucuronidase reaction product export 4-Hydroxypropanolol, periplasmatic, no gene assigned.
- 4-Hydroxypropanolol [extracellular space] ⇌ 4-Hydroxypropanolol [periplasm]. 4-Hydroxypropanolol diffusion extracellular to periplasm, no gene assigned.
- 4-Hydroxy Triazolam Glucuronide [extracellular space] ⇌ 4-Hydroxy Triazolam Glucuronide [periplasm]. 4-Hydroxy Triazolam Glucuronide diffusion extracellular to periplasm, no gene assigned.
- 4-Hydroxy Triazolam Glucuronide [periplasm] + H+ [periplasm] → 4-Hydroxy Triazolam Glucuronide [cytosol] + H+ [cytosol]. Glucuronate transport in via proton symport 4-Hydroxy Triazolam Glucuronide, periplasmatic, no gene assigned.
- 4-Hydroxytriazolam [cytosol] → 4-Hydroxytriazolam [periplasm]. beta-glucuronidase reaction product export 4-Hydroxytriazolam, periplasmatic, no gene assigned.
- 4-Hydroxytriazolam [extracellular space] ⇌ 4-Hydroxytriazolam [periplasm]. 4-Hydroxytriazolam diffusion extracellular to periplasm, no gene assigned.
- 4-Hydroxyvoriconazole Glucuronide [extracellular space] ⇌ 4-Hydroxyvoriconazole Glucuronide [periplasm]. 4-Hydroxyvoriconazole Glucuronide diffusion extracellular to periplasm, no gene assigned.
- 4-Hydroxyvoriconazole Glucuronide [periplasm] + H+ [periplasm] → 4-Hydroxyvoriconazole Glucuronide [cytosol] + H+ [cytosol]. Glucuronate transport in via proton symport 4-Hydroxyvoriconazole Glucuronide, periplasmatic, no gene assigned.
- 4-Hydroxyvoriconazole [cytosol] → 4-Hydroxyvoriconazole [periplasm]. beta-glucuronidase reaction product export 4-Hydroxyvoriconazole, periplasmatic, no gene assigned.
- 4-Hydroxyvoriconazole [extracellular space] ⇌ 4-Hydroxyvoriconazole [periplasm]. 4-Hydroxyvoriconazole diffusion extracellular to periplasm, no gene assigned.
- 5-Aminosalicylic Acid (Mesalamine) [extracellular space] ⇌ 5-Aminosalicylic Acid (Mesalamine) [periplasm]. 5-aminosalicylic acid (Mesalamine) diffusion extracellular to periplasm, no gene assigned.
- 5-Aminosalicylic Acid (Mesalamine) [periplasm] ⇌ 5-Aminosalicylic Acid (Mesalamine) [cytosol]. 5-aminosalicylic acid permease, periplasmatic, no gene assigned.
- 5-Fluorouracil [extracellular space] ⇌ 5-Fluorouracil [periplasm]. 5-Fluorouracil diffusion extracellular to periplasm, no gene assigned.
- 5-Fluorouracil [periplasm] ⇌ 5-Fluorouracil [cytosol]. 5-Fluorouracil transport via Faciliated Diffusion, periplasmatic, no gene assigned.
- 5-Methyltetrahydrofolate [extracellular space] ⇌ 5-Methyltetrahydrofolate [periplasm]. 5-Methyltetrahydrofolate diffusion extracellular to periplasm, no gene assigned.
- 5-hydroxy-fluvastatin-glucuronide [extracellular space] ⇌ 5-hydroxy-fluvastatin-glucuronide [periplasm]. 5-hydroxy-fluvastatin-glucuronide diffusion extracellular to periplasm, no gene assigned.
- 5-hydroxy-fluvastatin-glucuronide [periplasm] + H+ [periplasm] → 5-hydroxy-fluvastatin-glucuronide [cytosol] + H+ [cytosol]. Glucuronate transport in via proton symport 5-hydroxy-fluvastatin-glucuronide, periplasmatic, no gene assigned.
- 5-hydroxy-fluvastatin [cytosol] → 5-hydroxy-fluvastatin [periplasm]. beta-glucuronidase reaction product export 5-hydroxy-fluvastatin, periplasmatic, no gene assigned.
- 5-hydroxy-fluvastatin [extracellular space] ⇌ 5-hydroxy-fluvastatin [periplasm]. 5-hydroxy-fluvastatin diffusion extracellular to periplasm, no gene assigned.
- 5-Hydroxy-Sulfapyridine-O-Glucuronide [extracellular space] ⇌ 5-Hydroxy-Sulfapyridine-O-Glucuronide [periplasm]. 5-Hydroxy-Sulfapyridine-O-Glucuronide diffusion extracellular to periplasm, no gene assigned.
- 5-Hydroxy-Sulfapyridine-O-Glucuronide [periplasm] + H+ [periplasm] → 5-Hydroxy-Sulfapyridine-O-Glucuronide [cytosol] + H+ [cytosol]. Glucuronate transport in via proton symport 5-Hydroxy-Sulfapyridine-O-Glucuronide, periplasmatic, no gene assigned.
- 5-Hydroxy-Sulfapyridine [cytosol] → 5-Hydroxy-Sulfapyridine [periplasm]. beta-glucuronidase reaction product export 5-Hydroxy-Sulfapyridine, periplasmatic, no gene assigned.
- 5-Hydroxy-Sulfapyridine [extracellular space] ⇌ 5-Hydroxy-Sulfapyridine [periplasm]. 5-Hydroxy-Sulfapyridine diffusion extracellular to periplasm, no gene assigned.
- 6-beta-OH-gliclazide-glucuronide [extracellular space] ⇌ 6-beta-OH-gliclazide-glucuronide [periplasm]. 6-beta-OH-gliclazide-glucuronide diffusion extracellular to periplasm, no gene assigned.
- 6-beta-OH-gliclazide-glucuronide [periplasm] + H+ [periplasm] → 6-beta-OH-gliclazide-glucuronide [cytosol] + H+ [cytosol]. Glucuronate transport in via proton symport 6-beta-OH-gliclazide-glucuronide, periplasmatic, no gene assigned.
- 6-beta-OH-gliclazide [cytosol] → 6-beta-OH-gliclazide [periplasm]. beta-glucuronidase reaction product export 6-beta-OH-gliclazide, periplasmatic, no gene assigned.
- 6-beta-OH-gliclazide [extracellular space] ⇌ 6-beta-OH-gliclazide [periplasm]. 6-beta-OH-gliclazide diffusion extracellular to periplasm, no gene assigned.
- 6-hydroxy-fluvastatin-glucuronide [extracellular space] ⇌ 6-hydroxy-fluvastatin-glucuronide [periplasm]. 6-hydroxy-fluvastatin-glucuronide diffusion extracellular to periplasm, no gene assigned.
- 6-hydroxy-fluvastatin-glucuronide [periplasm] + H+ [periplasm] → 6-hydroxy-fluvastatin-glucuronide [cytosol] + H+ [cytosol]. Glucuronate transport in via proton symport 6-hydroxy-fluvastatin-glucuronide, periplasmatic, no gene assigned.
- 6-hydroxy-fluvastatin [cytosol] → 6-hydroxy-fluvastatin [periplasm]. beta-glucuronidase reaction product export 6-hydroxy-fluvastatin, periplasmatic, no gene assigned.
- 6-hydroxy-fluvastatin [extracellular space] ⇌ 6-hydroxy-fluvastatin [periplasm]. 6-hydroxy-fluvastatin diffusion extracellular to periplasm, no gene assigned.
- 7-beta-OH-gliclazide-glucuronide [extracellular space] ⇌ 7-beta-OH-gliclazide-glucuronide [periplasm]. 7-beta-OH-gliclazide-glucuronide diffusion extracellular to periplasm, no gene assigned.
- 7-beta-OH-gliclazide-glucuronide [periplasm] + H+ [periplasm] → 7-beta-OH-gliclazide-glucuronide [cytosol] + H+ [cytosol]. Glucuronate transport in via proton symport (in),7-beta-OH-gliclazide-glucuronide, periplasmatic, no gene assigned.
- 7-beta-OH-gliclazide [cytosol] → 7-beta-OH-gliclazide [periplasm]. beta-glucuronidase reaction product export,7-beta-OH-gliclazide, periplasmatic, no gene assigned.
- 7-beta-OH-gliclazide [extracellular space] ⇌ 7-beta-OH-gliclazide [periplasm]. 7-beta-OH-gliclazide diffusion extracellular to periplasm, no gene assigned.
- 7-Dehydrochenodeoxycholate [extracellular space] ⇌ 7-Dehydrochenodeoxycholate [periplasm]. 7-Dehydrochenodeoxycholate diffusion extracellular to periplasm, no gene assigned.
- 3alpha,12alpha-Dihydroxy-7-oxo-5beta-cholanate [extracellular space] ⇌ 3alpha,12alpha-Dihydroxy-7-oxo-5beta-cholanate [periplasm]. 3alpha,12alpha-Dihydroxy-7-oxo-5beta-cholanate diffusion extracellular to periplasm, no gene assigned.
- 3alpha,12alpha-Dihydroxy-7-oxo-5beta-cholanate [periplasm] + H+ [periplasm] ⇌ 3alpha,12alpha-Dihydroxy-7-oxo-5beta-cholanate [cytosol] + H+ [cytosol]. Bile acid transport, 7-Dehydrocholate, periplasmatic, no gene assigned.
- 7-hydroxy-Efavirenz Glucuronide [extracellular space] ⇌ 7-hydroxy-Efavirenz Glucuronide [periplasm]. 7-hydroxy-Efavirenz Glucuronide diffusion extracellular to periplasm, no gene assigned.
- 7-hydroxy-Efavirenz Glucuronide [periplasm] + H+ [periplasm] → 7-hydroxy-Efavirenz Glucuronide [cytosol] + H+ [cytosol]. Glucuronate transport in via proton symport 7-hydroxy-Efavirenz Glucuronide, periplasmatic, no gene assigned.
- 7-hydroxy-Efavirenz [cytosol] → 7-hydroxy-Efavirenz [periplasm]. beta-glucuronidase reaction product export 7-hydroxy-Efavirenz, periplasmatic, no gene assigned.
- 7-hydroxy-Efavirenz [extracellular space] ⇌ 7-hydroxy-Efavirenz [periplasm]. 7-hydroxy-Efavirenz diffusion extracellular to periplasm, no gene assigned.
- 8,14-Dihydroxyefavirenz Glucuronide [extracellular space] ⇌ 8,14-Dihydroxyefavirenz Glucuronide [periplasm]. 8,14-Dihydroxyefavirenz Glucuronide diffusion extracellular to periplasm, no gene assigned.
- 8,14-Dihydroxyefavirenz Glucuronide [periplasm] + H+ [periplasm] → 8,14-Dihydroxyefavirenz Glucuronide [cytosol] + H+ [cytosol]. Glucuronate transport in via proton symport 8 14-Dihydroxyefavirenz Glucuronide, periplasmatic, no gene assigned.
- 8,14-Dihydroxyefavirenz [cytosol] → 8,14-Dihydroxyefavirenz [periplasm]. beta-glucuronidase reaction product export 8 14-Dihydroxyefavirenz, periplasmatic, no gene assigned.
- 8,14-Dihydroxyefavirenz [extracellular space] ⇌ 8,14-Dihydroxyefavirenz [periplasm]. 8,14-Dihydroxyefavirenz diffusion extracellular to periplasm, no gene assigned.
- 8-hydroxy-Efavirenz Glucuronide [extracellular space] ⇌ 8-hydroxy-Efavirenz Glucuronide [periplasm]. 8-hydroxy-Efavirenz Glucuronide diffusion extracellular to periplasm, no gene assigned.
- 8-hydroxy-Efavirenz Glucuronide [periplasm] + H+ [periplasm] → 8-hydroxy-Efavirenz Glucuronide [cytosol] + H+ [cytosol]. Glucuronate transport in via proton symport 8-hydroxy-Efavirenz Glucuronide, periplasmatic, no gene assigned.
- 8-hydroxy-Efavirenz [cytosol] → 8-hydroxy-Efavirenz [periplasm]. beta-glucuronidase reaction product export 8-hydroxy-Efavirenz, periplasmatic, no gene assigned.
- 8-hydroxy-Efavirenz [extracellular space] ⇌ 8-hydroxy-Efavirenz [periplasm]. 8-hydroxy-Efavirenz diffusion extracellular to periplasm, no gene assigned.
- N-Acetyl-5-Aminosalicylic Acid [cytosol] ⇌ N-Acetyl-5-Aminosalicylic Acid [periplasm]. N-Acetyl-5-Aminosalicylic Acid permease, periplasmatic, no gene assigned.
- N-Acetyl-5-Aminosalicylic Acid [extracellular space] ⇌ N-Acetyl-5-Aminosalicylic Acid [periplasm]. N-Acetyl-5-Aminosalicylic Acid diffusion extracellular to periplasm, no gene assigned.
- Acetoacetate [extracellular space] ⇌ Acetoacetate [periplasm]. acetoacetate diffusion extracellular to periplasm, no gene assigned.
- Acetoacetate [periplasm] + H+ [periplasm] ⇌ Acetoacetate [cytosol] + H+ [cytosol]. Acetoacetate Transport via Proton Symport, periplasmatic, no gene assigned.
- Acetaldehyde [extracellular space] ⇌ Acetaldehyde [periplasm]. acetaldehyde diffusion extracellular to periplasm, no gene assigned.
- Acetaldehyde [periplasm] ⇌ Acetaldehyde [cytosol]. Acetaldehyde Reversible Transport, periplasmatic, no gene assigned.
- N-acetyl-D-glucosamine [extracellular space] ⇌ N-acetyl-D-glucosamine [periplasm]. N-acetyl-D-glucosamine diffusion extracellular to periplasm, no gene assigned.
- N-acetyl-D-glucosamine [periplasm] + Phosphoenolpyruvate [cytosol] → N-acetyl-D-glucosamine 6-phosphate(2-) [cytosol] + Pyruvate [cytosol]. N-Acetyl-D-glucosamine transport via PEP:Pyr PTS, periplasmatic, no gene assigned.
- N-Acetylisoniazid [cytosol] ⇌ N-Acetylisoniazid [periplasm]. N-Acetylisoniazid permease, periplasmatic, no gene assigned.
- N-Acetylisoniazid [extracellular space] ⇌ N-Acetylisoniazid [periplasm]. N-Acetylisoniazid diffusion extracellular to periplasm, no gene assigned.
- Acetaminophen glucuronide [extracellular space] ⇌ Acetaminophen glucuronide [periplasm]. Acetaminophen glucuronide diffusion extracellular to periplasm, no gene assigned.
- Acetaminophen glucuronide [periplasm] + H+ [periplasm] → Acetaminophen glucuronide [cytosol] + H+ [cytosol]. Glucuronate transport in via proton symport Acetaminophen glucuronide, periplasmatic, no gene assigned.
- Acetaminophen Glucuronide [extracellular space] ⇌ Acetaminophen Glucuronide [periplasm]. Acetaminophen Glucuronide diffusion extracellular to periplasm, no gene assigned.
- Acetaminophen Glucuronide [periplasm] + H+ [periplasm] → Acetaminophen Glucuronide [cytosol] + H+ [cytosol]. Glucuronate transport in via proton symport Acetaminophen Glucuronide, periplasmatic, no gene assigned.
- acetaminophen/ paracetamol [cytosol] → acetaminophen/ paracetamol [periplasm]. beta-glucuronidase reaction product export Acetaminophen, periplasmatic, no gene assigned.
- acetaminophen/ paracetamol [extracellular space] ⇌ acetaminophen/ paracetamol [periplasm]. acetaminophen/ paracetamol diffusion extracellular to periplasm, no gene assigned.
- Acetyl 4-Aminobenzoylglycine Glucuronide [extracellular space] ⇌ Acetyl 4-Aminobenzoylglycine Glucuronide [periplasm]. Acetyl 4-Aminobenzoylglycine Glucuronide diffusion extracellular to periplasm, no gene assigned.
- Acetyl 4-Aminobenzoylglycine Glucuronide [periplasm] + H+ [periplasm] → Acetyl 4-Aminobenzoylglycine Glucuronide [cytosol] + H+ [cytosol]. Glucuronate transport in via proton symport Acetyl 4-Aminobenzoylglycine Glucuronide, periplasmatic, no gene assigned.
- Acetyl 4-Aminobenzoylglycine [cytosol] → Acetyl 4-Aminobenzoylglycine [periplasm]. beta-glucuronidase reaction product export Acetyl 4-Aminobenzoylglycine, periplasmatic, no gene assigned.
- Acetyl 4-Aminobenzoylglycine [extracellular space] ⇌ Acetyl 4-Aminobenzoylglycine [periplasm]. Acetyl 4-Aminobenzoylglycine diffusion extracellular to periplasm, no gene assigned.
- Acetate [extracellular space] ⇌ Acetate [periplasm]. acetate diffusion extracellular to periplasm, no gene assigned.
- Acetate [periplasm] ⇌ Acetate [cytosol]. acetate transporter, periplasmatic, no gene assigned.
- Adenosine [extracellular space] ⇌ Adenosine [periplasm]. Adenosine diffusion extracellular to periplasm, no gene assigned.
- Adenosine [periplasm] + H+ [periplasm] ⇌ Adenosine [cytosol] + H+ [cytosol]. Adenosine Transport Cnt3, periplasmatic, no gene assigned.
- Adenosylcobalamin [extracellular space] ⇌ Adenosylcobalamin [periplasm]. Adenosylcobalamin diffusion extracellular to periplasm, no gene assigned.
- Adenosylcobalamin [periplasm] + ATP [cytosol] + H2O [cytosol] → Adenosylcobalamin [cytosol] + ADP [cytosol] + H+ [cytosol] + phosphate [cytosol]. Adenosylcobalamin transport via ABC system, periplasmatic, no gene assigned.
- Adenosylcobalamin [cytosol] → Adenosylcobalamin [periplasm]. Release of B12 by SIMPle Diffusion, periplasmatic, no gene assigned.